Metabolic pathways - Gordonia otitidis (part 3 of 9)
KEGG pathway goi01100
Organism: Gordonia otitidis (Prokaryotes > Bacteria > Actinomycetota > Gordonia)
Derived from the reference map by orthology, which does not show that the pathway is active here.

## Methylcitrate cycle (module M00982, complete in this genome)
Step 5: (2S,3R)-3-Hydroxybutane-1,2,3-tricarboxylate <=> Succinate. (2S,3R)-3-Hydroxybutane-1,2,3-tricarboxylate <=> Pyruvate + Succinate (R00409, EC 4.1.3.30). Catalysed by isocitrate/methylisocitrate lyase: aceA (LK459_05895); methylisocitrate lyase: prpB (LK459_01620).
Step 6: Succinate <=> Fumarate. Reaction R02164 (sdhA, LK459_15940, LK459_01815, LK459_15935, sdhC, LK459_15945, LK459_01805), as in step 8 of module M00009.
Step 7: Fumarate <=> (S)-Malate. Reaction R01082 (LK459_02300, LK459_02305), as in step 9 of module M00009.
Step 8: (S)-Malate <=> Oxaloacetate. Reaction R00342 (LK459_20435), as in step 10 of module M00009. Alternatively: Reaction R00361 (mqo), as in step 10 of module M00009.

## Shikimate pathway, phosphoenolpyruvate + erythrose-4P => chorismate (module M00022, complete in this genome)
Step 1: Phosphoenolpyruvate + D-Erythrose 4-phosphate <=> 2-Dehydro-3-deoxy-D-arabino-heptonate 7-phosphate. Phosphoenolpyruvate + D-Erythrose 4-phosphate + H2O <=> 2-Dehydro-3-deoxy-D-arabino-heptonate 7-phosphate + Orthophosphate (R01826, EC 2.5.1.54). Catalysed by 3-deoxy-7-phosphoheptulonate synthase: LK459_02455, LK459_19330.
Step 2: 2-Dehydro-3-deoxy-D-arabino-heptonate 7-phosphate <=> 3-Dehydroquinate. 2-Dehydro-3-deoxy-D-arabino-heptonate 7-phosphate <=> 3-Dehydroquinate + Orthophosphate (R03083, EC 4.2.3.4). Catalysed by 3-dehydroquinate synthase: aroB (LK459_22235).
Step 3: 3-Dehydroquinate <=> 3-Dehydroshikimate. 3-Dehydroquinate <=> 3-Dehydroshikimate + H2O (R03084, EC 4.2.1.10). Catalysed by 3-dehydroquinate dehydratase II: aroQ (LK459_07740).
Step 4: 3-Dehydroshikimate <=> Shikimate. Shikimate + NADP+ <=> 3-Dehydroshikimate + NADPH + H+ (R02413, EC 1.1.1.25). Catalysed by shikimate dehydrogenase: LK459_20395.
Step 5: Shikimate <=> Shikimate 3-phosphate. ATP + Shikimate <=> ADP + Shikimate 3-phosphate (R02412, EC 2.7.1.71). Catalysed by shikimate kinase: LK459_22240.
Step 6: Shikimate 3-phosphate <=> 5-O-(1-Carboxyvinyl)-3-phosphoshikimate. Phosphoenolpyruvate + Shikimate 3-phosphate <=> Orthophosphate + 5-O-(1-Carboxyvinyl)-3-phosphoshikimate (R03460, EC 2.5.1.19). Catalysed by 3-phosphoshikimate 1-carboxyvinyltransferase: aroA (LK459_16620).
Step 7: 5-O-(1-Carboxyvinyl)-3-phosphoshikimate <=> Chorismate. 5-O-(1-Carboxyvinyl)-3-phosphoshikimate <=> Chorismate + Orthophosphate (R01714, EC 4.2.3.5). Catalysed by chorismate synthase: aroC (LK459_22245).

## Pyrimidine deoxyribonucleotide biosynthesis, UDP => dTTP (module M00938, complete in this genome)
Step 1: UDP <=> dUDP. Reaction R02018 (nrdE, LK459_10890, nrdF), as in step 7 of module M00053.
Step 2: dUDP <=> dUTP. Reaction R02331 (ndk), as in step 8 of module M00053.
Step 3: dUTP <=> dUMP. dUTP + H2O <=> dUMP + Diphosphate (R02100, EC 3.6.1.23). Catalysed by dUTP diphosphatase: dut (LK459_22640).
Step 4: dUMP <=> dTMP. dUMP + 5,10-Methylenetetrahydrofolate <=> Dihydrofolate + dTMP (R02101, EC 2.1.1.45). Catalysed by thymidylate synthase: LK459_22970. Alternatively: 5,10-Methylenetetrahydrofolate + dUMP + NADPH + H+ <=> Tetrahydrofolate + dTMP + NADP+ (R06613, EC 2.1.1.148). Catalysed by thymidylate synthase (FAD): thyX (LK459_22945).
Step 5: dTMP <=> dTDP. ATP + dTMP <=> ADP + dTDP (R02094, EC 2.7.4.9). Catalysed by dTMP kinase: LK459_16515.
Step 6: dTDP <=> dTTP. ATP + dTDP <=> ADP + dTTP (R02093, EC 2.7.4.6). Catalysed by nucleoside-diphosphate kinase: ndk.

## UDP-MurNAc biosynthesis, Fru-6P => UDP-MurNAc (module M00995, complete in this genome)
Step 1: D-Fructose 6-phosphate <=> D-Glucosamine 6-phosphate. L-Glutamine + D-Fructose 6-phosphate <=> L-Glutamate + D-Glucosamine 6-phosphate (R00768, EC 2.6.1.16). Catalysed by glutamine---fructose-6-phosphate transaminase (isomerizing): glmS (LK459_02180).
Step 2: D-Glucosamine 6-phosphate <=> alpha-D-Glucosamine 1-phosphate. alpha-D-Glucosamine 1-phosphate <=> D-Glucosamine 6-phosphate (R02060, EC 5.4.2.10). Catalysed by phosphoglucosamine mutase: glmM (LK459_02210).
Step 3: alpha-D-Glucosamine 1-phosphate <=> N-Acetyl-alpha-D-glucosamine 1-phosphate. Acetyl-CoA + alpha-D-Glucosamine 1-phosphate <=> CoA + N-Acetyl-alpha-D-glucosamine 1-phosphate (R05332, EC 2.3.1.157). Catalysed by bifunctional UDP-N-acetylglucosamine pyrophosphorylase / glucosamine-1-phosphate N-acetyltransferase: glmU (LK459_03175).
Step 4: N-Acetyl-alpha-D-glucosamine 1-phosphate <=> UDP-N-acetyl-alpha-D-glucosamine. UTP + N-Acetyl-alpha-D-glucosamine 1-phosphate <=> Diphosphate + UDP-N-acetyl-alpha-D-glucosamine (R00416, EC 2.7.7.23). Catalysed by bifunctional UDP-N-acetylglucosamine pyrophosphorylase / glucosamine-1-phosphate N-acetyltransferase: glmU.
Step 5: UDP-N-acetyl-alpha-D-glucosamine <=> UDP-N-acetyl-3-(1-carboxyvinyl)-D-glucosamine. Phosphoenolpyruvate + UDP-N-acetyl-alpha-D-glucosamine <=> UDP-N-acetyl-3-(1-carboxyvinyl)-D-glucosamine + Orthophosphate (R00660, EC 2.5.1.7). Catalysed by UDP-N-acetylglucosamine 1-carboxyvinyltransferase: murA (LK459_01070).
Step 6: UDP-N-acetyl-3-(1-carboxyvinyl)-D-glucosamine <=> UDP-N-acetylmuramate. UDP-N-acetylmuramate + NAD+ <=> UDP-N-acetyl-3-(1-carboxyvinyl)-D-glucosamine + NADH + H+ (R03191, EC 1.3.1.98). Catalysed by UDP-N-acetylmuramate dehydrogenase: LK459_05835. Alternatively: UDP-N-acetylmuramate + NADP+ <=> UDP-N-acetyl-3-(1-carboxyvinyl)-D-glucosamine + NADPH + H+ (R03192, EC 1.3.1.98). Catalysed by UDP-N-acetylmuramate dehydrogenase: LK459_05835.

## Ornithine biosynthesis, glutamate => ornithine (module M00028, complete in this genome)
Step 1: L-Glutamate <=> N-Acetyl-L-glutamate. Acetyl-CoA + L-Glutamate <=> CoA + N-Acetyl-L-glutamate (R00259, EC 2.3.1.1). Catalysed by amino-acid N-acetyltransferase: LK459_22905; glutamate N-acetyltransferase / amino-acid N-acetyltransferase: argJ (LK459_20105); N-acetylglutamate synthase: LK459_06300.
Step 2: N-Acetyl-L-glutamate <=> N-Acetyl-L-glutamate 5-phosphate. ATP + N-Acetyl-L-glutamate <=> ADP + N-Acetyl-L-glutamate 5-phosphate (R02649, EC 2.7.2.8). Catalysed by acetylglutamate kinase: argB (LK459_20110).
Step 3: N-Acetyl-L-glutamate 5-phosphate <=> N-Acetyl-L-glutamate 5-semialdehyde. N-Acetyl-L-glutamate 5-semialdehyde + Orthophosphate + NADP+ <=> N-Acetyl-L-glutamate 5-phosphate + NADPH + H+ (R03443, EC 1.2.1.38). Catalysed by N-acetyl-gamma-glutamyl-phosphate reductase: argC (LK459_20100).
Step 4: N-Acetyl-L-glutamate 5-semialdehyde <=> N-Acetylornithine. N-Acetylornithine + 2-Oxoglutarate <=> N-Acetyl-L-glutamate 5-semialdehyde + L-Glutamate (R02283, EC 2.6.1.11). Catalysed by acetylornithine/N-succinyldiaminopimelate aminotransferase: LK459_20115.
Step 5: N-Acetylornithine <=> L-Ornithine. N-Acetylornithine + H2O <=> Acetate + L-Ornithine (R00669, EC 3.5.1.16). Catalysed by acetylornithine deacetylase: LK459_13200. Alternatively: N-Acetylornithine + L-Glutamate <=> L-Ornithine + N-Acetyl-L-glutamate (R02282, EC 2.3.1.35). Catalysed by glutamate N-acetyltransferase / amino-acid N-acetyltransferase: argJ.

## Glyoxylate cycle (module M00012, complete in this genome)
Step 1: Acetyl-CoA + Oxaloacetate <=> Citrate. Reaction R00351 (LK459_01615, LK459_04230, LK459_04305, LK459_10515, LK459_10520), as in step 1 of module M00009.
Step 2: Citrate <=> cis-Aconitate. Reaction R01325 (LK459_21820), as in step 2 of module M00009.
Step 3: cis-Aconitate <=> Isocitrate. Reaction R01900 (LK459_21820), as in step 2 of module M00009.
Step 4: Isocitrate <=> Glyoxylate. Isocitrate <=> Succinate + Glyoxylate (R00479, EC 4.1.3.1). Catalysed by isocitrate/methylisocitrate lyase: aceA.
Step 5: Acetyl-CoA + Glyoxylate <=> (S)-Malate. (S)-Malate + CoA <=> Acetyl-CoA + H2O + Glyoxylate (R00472, EC 2.3.3.9). Catalysed by malate synthase: LK459_20490.
Step 6: (S)-Malate <=> Oxaloacetate. Reaction R00342 (LK459_20435), as in step 10 of module M00009.

## Betaine degradation, bacteria, betaine => pyruvate (module M00975, complete in this genome)
Step 1: Betaine <=> N,N-Dimethylglycine. Betaine + NADH + H+ + Oxygen <=> N,N-Dimethylglycine + NAD+ + Formaldehyde + H2O (R13016, EC 1.14.13.251). Catalysed by glycine betaine monooxygenase A: LK459_08465; glycine betaine monooxygenase B: LK459_08470.
Step 2: N,N-Dimethylglycine <=> Sarcosine. N,N-Dimethylglycine + Tetrahydrofolate + Oxygen <=> Sarcosine + 5,10-Methylenetetrahydrofolate + Hydrogen peroxide (R01564, EC 1.5.3.10). Catalysed by dimethylglycine oxidase: LK459_08500.
Step 3: Sarcosine <=> Glycine. Sarcosine + H2O + Oxygen <=> Glycine + Formaldehyde + Hydrogen peroxide (R00610, EC 1.5.3.1). Catalysed by sarcosine oxidase: solA (LK459_12655); sarcosine oxidase, subunit alpha: LK459_08485; sarcosine oxidase, subunit beta: LK459_08475; sarcosine oxidase, subunit delta: LK459_08480; sarcosine oxidase, subunit gamma: LK459_08490. Alternatively: Sarcosine + Tetrahydrofolate + Oxygen <=> Glycine + 5,10-Methylenetetrahydrofolate + Hydrogen peroxide (R12967, EC 1.5.3.24). Catalysed by sarcosine oxidase, subunit alpha: LK459_08485; sarcosine oxidase, subunit beta: LK459_08475; sarcosine oxidase, subunit delta: LK459_08480; sarcosine oxidase, subunit gamma: LK459_08490.
Step 4: Glycine <=> L-Serine. 5,10-Methylenetetrahydrofolate + Glycine + H2O <=> Tetrahydrofolate + L-Serine (R00945, EC 2.1.2.1). Catalysed by glycine hydroxymethyltransferase: LK459_02385.
Step 5: L-Serine <=> Pyruvate. L-Serine <=> Pyruvate + Ammonia (R00220, EC 4.3.1.19). Catalysed by threonine dehydratase: LK459_01935, ilvA (LK459_02560), ilvA (LK459_19545).

## Guanine ribonucleotide biosynthesis, IMP => GDP,GTP (module M00050, complete in this genome)
Step 1: IMP <=> Xanthosine 5'-phosphate. IMP + NAD+ + H2O <=> Xanthosine 5'-phosphate + NADH + H+ (R01130, EC 1.1.1.205). Catalysed by IMP dehydrogenase: LK459_02090, guaB (LK459_02095).
Step 2: Xanthosine 5'-phosphate <=> GMP. ATP + Xanthosine 5'-phosphate + Ammonia <=> AMP + Diphosphate + GMP (R01230, EC 6.3.5.2). Catalysed by GMP synthase (glutamine-hydrolysing): guaA (LK459_02060). Alternatively: ATP + Xanthosine 5'-phosphate + L-Glutamine + H2O <=> AMP + Diphosphate + GMP + L-Glutamate (R01231, EC 6.3.5.2). Catalysed by GMP synthase (glutamine-hydrolysing): guaA.
Step 3: GMP <=> GDP. ATP + GMP <=> ADP + GDP (R00332, EC 2.7.4.8). Catalysed by guanylate kinase: gmk (LK459_22145).
Step 4: GDP <=> GTP. ATP + GDP <=> ADP + GTP (R00330, EC 2.7.4.6). Catalysed by nucleoside-diphosphate kinase: ndk.

## Pyrimidine ribonucleotide biosynthesis, UMP => UDP/UTP,CDP/CTP (module M00052, complete in this genome)
Step 1: UMP <=> UDP. ATP + UMP <=> ADP + UDP (R00158, EC 2.7.4.22). Catalysed by uridylate kinase: pyrH (LK459_00205).
Step 2: UDP <=> UTP. ATP + UDP <=> ADP + UTP (R00156, EC 2.7.4.6). Catalysed by nucleoside-diphosphate kinase: ndk.
Step 3: UTP <=> CTP. ATP + UTP + Ammonia <=> ADP + Orthophosphate + CTP (R00571, EC 6.3.4.2). Catalysed by CTP synthase: LK459_20205. Alternatively: ATP + UTP + L-Glutamine + H2O <=> ADP + Orthophosphate + CTP + L-Glutamate (R00573, EC 6.3.4.2). Catalysed by CTP synthase: LK459_20205.
Step 4: CTP <=> CDP. ATP + CDP <=> ADP + CTP (R00570, EC 2.7.4.6). Catalysed by nucleoside-diphosphate kinase: ndk.

## Ectoine biosynthesis, aspartate => ectoine (module M00033, complete in this genome)
Step 1: L-Aspartate <=> 4-Phospho-L-aspartate. Reaction R00480 (LK459_06990), as in step 1 of module M00016.
Step 2: 4-Phospho-L-aspartate <=> L-Aspartate 4-semialdehyde. Reaction R02291 (LK459_06985), as in step 2 of module M00016.
Step 3: L-Aspartate 4-semialdehyde <=> L-2,4-Diaminobutanoate. L-Glutamate + L-Aspartate 4-semialdehyde <=> 2-Oxoglutarate + L-2,4-Diaminobutanoate (R06977, EC 2.6.1.76). Catalysed by diaminobutyrate-2-oxoglutarate transaminase: ectB (LK459_00405).
Step 4: L-2,4-Diaminobutanoate <=> N(gamma)-Acetyldiaminobutyrate. L-2,4-Diaminobutanoate + Acetyl-CoA <=> N(gamma)-Acetyldiaminobutyrate + CoA (R06978, EC 2.3.1.178). Catalysed by L-2,4-diaminobutyric acid acetyltransferase: ectA (LK459_00400).
Step 5: N(gamma)-Acetyldiaminobutyrate <=> Ectoine. N(gamma)-Acetyldiaminobutyrate <=> H2O + Ectoine (R06979, EC 4.2.1.108). Catalysed by L-ectoine synthase: LK459_00410.

## NAD biosynthesis, aspartate => quinolinate => NAD (module M00115, complete in this genome)
Step 1: L-Aspartate <=> Iminoaspartate. L-Aspartate + Oxygen <=> Iminoaspartate + Hydrogen peroxide (R00481, EC 1.4.3.16). Catalysed by L-aspartate oxidase: nadB (LK459_10625).
Step 2: Iminoaspartate <=> Quinolinate. Quinolinate + 2 H2O + Orthophosphate <=> Iminoaspartate + Glycerone phosphate (R04292, EC 2.5.1.72). Catalysed by quinolinate synthase: nadA (LK459_19660).
Step 3: Quinolinate <=> Nicotinate D-ribonucleotide. Nicotinate D-ribonucleotide + Diphosphate + CO2 <=> Quinolinate + 5-Phospho-alpha-D-ribose 1-diphosphate (R03348, EC 2.4.2.19). Catalysed by nicotinate-nucleotide pyrophosphorylase (carboxylating): nadC (LK459_19665).
Step 4: Nicotinate D-ribonucleotide <=> Deamino-NAD+. ATP + Nicotinate D-ribonucleotide <=> Diphosphate + Deamino-NAD+ (R03005, EC 2.7.7.18). Catalysed by nicotinate-nucleotide adenylyltransferase: nadD (LK459_18435).
Step 5: Deamino-NAD+ <=> NAD+. ATP + Deamino-NAD+ + L-Glutamine + H2O <=> AMP + Diphosphate + NAD+ + L-Glutamate (R00257, EC 6.3.5.1). Catalysed by NAD+ synthase (glutamine-hydrolysing): LK459_04730.

## Pantothenate biosynthesis, valine/L-aspartate => pantothenate (module M00119, complete in this genome)
Step 1: L-Valine <=> 3-Methyl-2-oxobutanoic acid. Reaction R01214 (LK459_19165), as in step 5 of module M00019.
Step 2: 3-Methyl-2-oxobutanoic acid <=> 2-Dehydropantoate. 5,10-Methylenetetrahydrofolate + 3-Methyl-2-oxobutanoic acid + H2O <=> Tetrahydrofolate + 2-Dehydropantoate (R01226, EC 2.1.2.11). Catalysed by 3-methyl-2-oxobutanoate hydroxymethyltransferase: panB (LK459_19060).
Step 3: 2-Dehydropantoate <=> (R)-Pantoate. (R)-Pantoate + NADP+ <=> 2-Dehydropantoate + NADPH + H+ (R02472, EC 1.1.1.169). Catalysed by 2-dehydropantoate 2-reductase: LK459_08920.
Step 4: New starting compound: L-Aspartate <=> beta-Alanine. L-Aspartate <=> beta-Alanine + CO2 (R00489, EC 4.1.1.11, 4.1.1.15). Catalysed by aspartate 1-decarboxylase: LK459_13590; glutamate decarboxylase: LK459_06850.
Step 5: (R)-Pantoate + beta-Alanine <=> Pantothenate. ATP + (R)-Pantoate + beta-Alanine <=> AMP + Diphosphate + Pantothenate (R02473, EC 6.3.2.1). Catalysed by pantoate--beta-alanine ligase: panC (LK459_13585).

## Coenzyme A biosynthesis, pantothenate => CoA (module M00120, complete in this genome)
Step 1: Pantothenate <=> D-4'-Phosphopantothenate. ATP + Pantothenate <=> ADP + D-4'-Phosphopantothenate (R03018, EC 2.7.1.33). Catalysed by type I pantothenate kinase: coaA (LK459_02395); type III pantothenate kinase: LK459_13595.
Step 2: D-4'-Phosphopantothenate <=> (R)-4'-Phosphopantothenoyl-L-cysteine. CTP + D-4'-Phosphopantothenate + L-Cysteine <=> CMP + Diphosphate + (R)-4'-Phosphopantothenoyl-L-cysteine (R04231, EC 6.3.2.5). Catalysed by phosphopantothenoylcysteine decarboxylase / phosphopantothenate---cysteine ligase: coaBC (LK459_22135).
Step 3: (R)-4'-Phosphopantothenoyl-L-cysteine <=> Pantetheine 4'-phosphate. (R)-4'-Phosphopantothenoyl-L-cysteine <=> Pantetheine 4'-phosphate + CO2 (R03269, EC 4.1.1.36). Catalysed by phosphopantothenoylcysteine decarboxylase / phosphopantothenate---cysteine ligase: coaBC.
Step 4: Pantetheine 4'-phosphate <=> Dephospho-CoA. ATP + Pantetheine 4'-phosphate <=> Diphosphate + Dephospho-CoA (R03035, EC 2.7.7.3). Catalysed by pantetheine-phosphate adenylyltransferase: coaD (LK459_00390).
Step 5: Dephospho-CoA <=> CoA. ATP + Dephospho-CoA <=> ADP + CoA (R00130, EC 2.7.1.24). Catalysed by dephospho-CoA kinase: coaE (LK459_20000).

## Biotin biosynthesis, pimeloyl-ACP/CoA => biotin (module M00123, complete in this genome)
Step 1: Pimeloyl-[acyl-carrier protein] <=> 8-Amino-7-oxononanoate. Pimeloyl-[acyl-carrier protein] + L-Alanine <=> 8-Amino-7-oxononanoate + Acyl-carrier protein + CO2 (R10124, EC 2.3.1.47). Catalysed by 8-amino-7-oxononanoate synthase: LK459_19625.
Step 2: New starting compound: Pimeloyl-CoA <=> 8-Amino-7-oxononanoate. Pimeloyl-CoA + L-Alanine <=> 8-Amino-7-oxononanoate + CoA + CO2 (R03210, EC 2.3.1.47). Catalysed by 8-amino-7-oxononanoate synthase: LK459_19625.
Step 3: 8-Amino-7-oxononanoate <=> 7,8-Diaminononanoate. S-Adenosyl-L-methionine + 8-Amino-7-oxononanoate <=> S-Adenosyl-4-methylthio-2-oxobutanoate + 7,8-Diaminononanoate (R03231, EC 2.6.1.62). Catalysed by adenosylmethionine---8-amino-7-oxononanoate aminotransferase: LK459_19620.
Step 4: 7,8-Diaminononanoate <=> Dethiobiotin. ATP + 7,8-Diaminononanoate + CO2 <=> ADP + Orthophosphate + Dethiobiotin (R03182, EC 6.3.3.3). Catalysed by dethiobiotin synthetase: bioD (LK459_19630).
Step 5: Dethiobiotin <=> Biotin. Dethiobiotin + Sulfur donor + 2 S-Adenosyl-L-methionine + 2 e- + 2 H+ <=> Biotin + 2 L-Methionine + 2 5'-Deoxyadenosine (R01078, EC 2.8.1.6). Catalysed by biotin synthase: bioB (LK459_19635).

## Assimilatory sulfate reduction, sulfate => H2S (module M00176, complete in this genome)
Step 1: Sulfate <=> Adenylyl sulfate. ATP + Sulfate <=> Diphosphate + Adenylyl sulfate (R00529, EC 2.7.7.4). Catalysed by bifunctional enzyme CysN/CysC: cysC (LK459_02995); sulfate adenylyltransferase subunit 1: LK459_18570; sulfate adenylyltransferase subunit 2: LK459_03000, LK459_18575.
Step 2: Adenylyl sulfate <=> 3'-Phosphoadenylyl sulfate. ATP + Adenylyl sulfate <=> ADP + 3'-Phosphoadenylyl sulfate (R00509, EC 2.7.1.25). Catalysed by bifunctional enzyme CysN/CysC: cysC.
Step 3: 3'-Phosphoadenylyl sulfate <=> Sulfite. Thioredoxin + 3'-Phosphoadenylyl sulfate <=> Thioredoxin disulfide + Sulfite + Adenosine 3',5'-bisphosphate (R02021, EC 1.8.4.8). Catalysed by phosphoadenosine phosphosulfate reductase: LK459_18580.
Step 4: Sulfite <=> Hydrogen sulfide. Hydrogen sulfide + 3 NADP+ + 3 H2O <=> Sulfite + 3 NADPH + 3 H+ (R00858, EC 1.8.1.2). Catalysed by sulfite reductase (NADPH) flavoprotein alpha-component: LK459_05305. Alternatively: Hydrogen sulfide + 6 Oxidized ferredoxin + 3 H2O <=> Sulfite + 6 Reduced ferredoxin + 6 H+ (R00859, EC 1.8.7.1). Catalysed by sulfite reductase (ferredoxin): LK459_18585.

## Fatty acid biosynthesis, initiation (module M00082, complete in this genome)
Step 1: Acetyl-CoA <=> Malonyl-CoA. Reaction R00742 (LK459_01545, LK459_18885), as in step 1 of module M00885.
Step 2: Malonyl-CoA <=> Malonyl-[acyl-carrier protein]. Reaction R01626 (LK459_18900, LK459_00735), as in step 2 of module M00885.
Step 3: From the substrate of step 1: Acetyl-CoA <=> Acetyl-[acyl-carrier protein]. Acetyl-CoA + Acyl-carrier protein <=> CoA + Acetyl-[acyl-carrier protein] (R01624, EC 2.3.1.-). Catalysed by fatty acid synthase, bacteria type: LK459_00735.
Step 4: Acetyl-[acyl-carrier protein] + Malonyl-[acyl-carrier protein] <=> Acetoacetyl-[acp]. Reaction R04355 (LK459_00735), as in step 1 of module M00083.
Alternative to steps 3-4: Acetyl-CoA + Malonyl-[acyl-carrier protein] <=> Acetoacetyl-[acp]. Acetyl-CoA + Malonyl-[acyl-carrier protein] <=> Acetoacetyl-[acp] + CoA + CO2 (R10707, EC 2.3.1.180). Catalysed by 3-oxoacyl-[acyl-carrier-protein] synthase III: LK459_12905.

## Galactofuranan biosynthesis, decaprenyl phosphate + UDP-GlcNAc (+ dTDP-Rha/UDP-Galf) => GL-5 (module M00888, complete in this genome)
Step 1: Decaprenol phosphate + UDP-N-acetyl-D-glucosamine <=> GlcNAc-pyrophosphoryldecaprenol. UDP-N-acetyl-D-glucosamine + Decaprenol phosphate <=> UMP + GlcNAc-pyrophosphoryldecaprenol (R12075, EC 2.7.8.35). Catalysed by UDP-GlcNAc:undecaprenyl-phosphate/decaprenyl-phosphate GlcNAc-1-phosphate transferase: LK459_01130.
Step 2: GlcNAc-pyrophosphoryldecaprenol + dTDP-L-rhamnose <=> Rhamnosyl-N-acetyl-glucosaminyl-decaprenyl diphosphate. dTDP-L-rhamnose + GlcNAc-pyrophosphoryldecaprenol <=> dTDP + Rhamnosyl-N-acetyl-glucosaminyl-decaprenyl diphosphate (R12077, EC 2.4.1.289). Catalysed by N-acetylglucosaminyl-diphospho-decaprenol L-rhamnosyltransferase: LK459_01445.
Step 3: Rhamnosyl-N-acetyl-glucosaminyl-decaprenyl diphosphate + UDP-alpha-D-galactofuranose <=> Glycolipid 3. UDP-alpha-D-galactofuranose + Rhamnosyl-N-acetyl-glucosaminyl-decaprenyl diphosphate <=> UDP + Glycolipid 3 (R12078, EC 2.4.1.287). Catalysed by rhamnopyranosyl-N-acetylglucosaminyl-diphospho-decaprenol beta-1,3/1,4-galactofuranosyltransferase: LK459_07660.
Step 4: Glycolipid 3 <=> Glycolipid 4. UDP-alpha-D-galactofuranose + Glycolipid 3 <=> UDP + Glycolipid 4 (R12079, EC 2.4.1.287). Catalysed by rhamnopyranosyl-N-acetylglucosaminyl-diphospho-decaprenol beta-1,3/1,4-galactofuranosyltransferase: LK459_07660.
Step 5: Glycolipid 4 <=> Glycolipid 5. UDP-alpha-D-galactofuranose + Glycolipid 4 <=> UDP + Glycolipid 5 (R12080, EC 2.4.1.288). Catalysed by galactofuranosylgalactofuranosylrhamnosyl-N-acetylglucosaminyl-diphospho-decaprenol beta-1,5/1,6-galactofuranosyltransferase: LK459_07675, LK459_07830.

## Mycolic acid biosynthesis, meromycolic acid + alpha-carboxyacyl-CoA + trehalose => TMM => TDM/mAGP/GMM (module M00887, complete in this genome)
Step 1: Very-long-chain acyl-CoA <=> Very-long-chain alpha-carboxyacyl-CoA. ATP + Very-long-chain acyl-CoA + HCO3- <=> ADP + Orthophosphate + Very-long-chain alpha-carboxyacyl-CoA (R13256, EC 6.4.1.-). Catalysed by acetyl-CoA/propionyl-CoA/long-chain acyl-CoA carboxylase, biotin carboxylase, biotin carboxyl carrier protein: LK459_01545; long-chain acyl-CoA carboxylase carboxyl transferase subunit: LK459_07775; propionyl-CoA/long-chain acyl-CoA carboxylase carboxyl transferase subunit: LK459_01515; acyl-CoA carboxylase epsilon subunit: LK459_01520.
Step 2: New starting compound: Meromycolic acid <=> Meromycoloyl-[acp Pks13]. ATP + Meromycolic acid + Acyl-carrier protein <=> AMP + Diphosphate + Meromycoloyl-[acp Pks13] (R13274, EC 6.2.1.-). Catalysed by fatty acyl-AMP ligase FadD32: LK459_07785.
Step 3: Meromycoloyl-[acp Pks13] + Very-long-chain alpha-carboxyacyl-CoA + alpha,alpha-Trehalose <=> Trehalose mycolic-beta-ketoester. Meromycoloyl-[acp] + Very-long-chain alpha-carboxyacyl-CoA + alpha,alpha-Trehalose <=> Trehalose mycolic-beta-ketoester + CoA + CO2 + Acyl-carrier protein (R13275). Catalysed by polyketide synthase 13: LK459_07780.
Step 4: Trehalose mycolic-beta-ketoester <=> Trehalose monomycolate. Reaction R13276. No gene is listed for this step.
Step 5: Trehalose monomycolate <=> Trehalose dimycolate. 2 Trehalose monomycolate <=> alpha,alpha-Trehalose + Trehalose dimycolate (R13277, EC 2.3.1.122). Catalysed by diacylglycerol O-acyltransferase / trehalose O-mycolyltransferase / mycolyltransferase Ag85: LK459_03980, LK459_07320, LK459_07810, LK459_10380, LK459_10595, LK459_14545, LK459_15705, LK459_17135.
Step 6: From the product of step 4: Trehalose monomycolate <=> mAGP. Trehalose monomycolate + AGP <=> alpha,alpha-Trehalose + mAGP (R13278, EC 2.3.1.-). Catalysed by diacylglycerol O-acyltransferase / trehalose O-mycolyltransferase / mycolyltransferase Ag85: LK459_03980, LK459_07320, LK459_07810, LK459_10380, LK459_10595, LK459_14545, LK459_15705, LK459_17135.
Step 7: From the product of step 4: Trehalose monomycolate + D-Glucose <=> Glucose monomycolate. Trehalose monomycolate + D-Glucose <=> alpha,alpha-Trehalose + Glucose monomycolate (R13280, EC 2.3.1.-). Catalysed by diacylglycerol O-acyltransferase / trehalose O-mycolyltransferase / mycolyltransferase Ag85: LK459_03980, LK459_07320, LK459_07810, LK459_10380, LK459_10595, LK459_14545, LK459_15705, LK459_17135.

## GABA (gamma-Aminobutyrate) shunt (module M00027, complete in this genome)
Step 1: L-Glutamate <=> 4-Aminobutanoate. L-Glutamate <=> 4-Aminobutanoate + CO2 (R00261, EC 4.1.1.15). Catalysed by glutamate decarboxylase: LK459_06850.
Step 2: 4-Aminobutanoate <=> Succinate semialdehyde. 4-Aminobutanoate + 2-Oxoglutarate <=> Succinate semialdehyde + L-Glutamate (R01648, EC 2.6.1.19). Catalysed by 4-aminobutyrate aminotransferase: LK459_13225; 4-aminobutyrate aminotransferase / (S)-3-amino-2-methylpropionate transaminase / 5-aminovalerate transaminase: gabT (LK459_14305).
Step 3: Succinate semialdehyde <=> Succinate. Succinate semialdehyde + NAD+ + H2O <=> Succinate + NADH + H+ (R00713, EC 1.2.1.16). Catalysed by succinate-semialdehyde dehydrogenase / glutarate-semialdehyde dehydrogenase: LK459_00795, LK459_08290, LK459_13215, LK459_13340, LK459_14295, LK459_20320. Alternatively: Succinate semialdehyde + NADP+ + H2O <=> Succinate + NADPH + H+ (R00714, EC 1.2.1.16, 1.2.1.79). Catalysed by succinate-semialdehyde dehydrogenase / glutarate-semialdehyde dehydrogenase: LK459_00795, LK459_08290, LK459_13215, LK459_13340, LK459_14295, LK459_20320.

## Methionine degradation (module M00035, complete in this genome)
Step 1: L-Methionine <=> S-Adenosyl-L-methionine. Orthophosphate + Diphosphate + S-Adenosyl-L-methionine <=> ATP + L-Methionine + H2O (R00177, EC 2.5.1.6). Catalysed by S-adenosylmethionine synthetase: metK (LK459_22130).
Step 2: S-Adenosyl-L-methionine <=> S-Adenosyl-L-homocysteine. S-Adenosyl-L-methionine + DNA cytosine <=> S-Adenosyl-L-homocysteine + 5-Methylcytosine in DNA (R04858, EC 2.1.1.37). Catalysed by DNA (cytosine-5)-methyltransferase 1: LK459_07405.
Step 3: S-Adenosyl-L-homocysteine <=> L-Homocysteine. S-Adenosyl-L-homocysteine + H2O <=> Adenosine + L-Homocysteine (R00192, EC 3.13.2.1). Catalysed by adenosylhomocysteinase: ahcY (LK459_16505).
Step 4: L-Serine + L-Homocysteine <=> L-Cystathionine. L-Serine + L-Homocysteine <=> L-Cystathionine + H2O (R01290, EC 4.2.1.22). Catalysed by cystathionine beta-synthase: LK459_02570.

## Adenine ribonucleotide biosynthesis, IMP => ADP,ATP (module M00049, complete in this genome)
Step 1: IMP <=> N6-(1,2-Dicarboxyethyl)-AMP. GTP + IMP + L-Aspartate <=> GDP + Orthophosphate + N6-(1,2-Dicarboxyethyl)-AMP (R01135, EC 6.3.4.4). Catalysed by adenylosuccinate synthase: LK459_13335.
Step 2: N6-(1,2-Dicarboxyethyl)-AMP <=> AMP. N6-(1,2-Dicarboxyethyl)-AMP <=> Fumarate + AMP (R01083, EC 4.3.2.2). Catalysed by adenylosuccinate lyase: purB.
Step 3: AMP <=> ADP. ATP + AMP <=> 2 ADP (R00127, EC 2.7.4.3). Catalysed by adenylate kinase: LK459_16285.
Step 4: ADP <=> ATP. ATP + NDP <=> ADP + Nucleoside triphosphate (R00331, EC 2.7.4.6). Catalysed by nucleoside-diphosphate kinase: ndk.

## UDP-Glc biosynthesis, Glc => UDP-Glc (module M00549, complete in this genome)
Step 1: alpha-D-Glucose <=> alpha-D-Glucose 6-phosphate. Reaction R01786 (LK459_19310), as in step 1 of module M00001. Alternatively: Reaction R02189 (LK459_22665), as in step 1 of module M00001.
Step 2: alpha-D-Glucose 6-phosphate <=> D-Glucose 1-phosphate. D-Glucose 1-phosphate <=> alpha-D-Glucose 6-phosphate (R00959, EC 5.4.2.2). Catalysed by phosphoglucomutase: pgm (LK459_17155).
Step 3: D-Glucose 1-phosphate <=> UDP-glucose. UTP + D-Glucose 1-phosphate <=> Diphosphate + UDP-glucose (R00289, EC 2.7.7.9). Catalysed by UTP--glucose-1-phosphate uridylyltransferase: LK459_03560.

## Betaine biosynthesis, choline => betaine (module M00555, complete in this genome)
Step 1: Choline <=> Betaine aldehyde. Choline + Oxygen <=> Betaine aldehyde + Hydrogen peroxide (R01022, EC 1.1.3.17). Catalysed by choline oxidase: LK459_08520.
Step 2: Betaine aldehyde <=> Betaine. Betaine aldehyde + NAD+ + H2O <=> Betaine + NADH + 2 H+ (R02565, EC 1.2.1.8). Catalysed by betaine-aldehyde dehydrogenase: LK459_01850, LK459_07970, LK459_08510, LK459_09005. Alternatively: Betaine aldehyde + NADP+ + H2O <=> Betaine + NADPH + 2 H+ (R02566, EC 1.2.1.8). Catalysed by betaine-aldehyde dehydrogenase: LK459_01850, LK459_07970, LK459_08510, LK459_09005. Alternatively: Betaine aldehyde + Oxygen + H2O <=> Betaine + Hydrogen peroxide (R08211, EC 1.1.3.17). Catalysed by choline oxidase: LK459_08520.

## Glycine cleavage system (module M00621, complete in this genome)
Step 1: Glycine + Lipoylprotein <=> [Protein]-S8-aminomethyldihydrolipoyllysine + CO2 (R03425, EC 1.4.4.2). Catalysed by glycine cleavage system P protein (glycine dehydrogenase): gcvP (LK459_20480).
Step 2: [Protein]-S8-aminomethyldihydrolipoyllysine + Tetrahydrofolate <=> Dihydrolipoylprotein + 5,10-Methylenetetrahydrofolate + Ammonia (R04125, EC 2.1.2.10). Catalysed by glycine cleavage system T protein (aminomethyltransferase): gcvT (LK459_19160).
Step 3: Dihydrolipoylprotein <=> Lipoylprotein. Dihydrolipoylprotein + NAD+ <=> Lipoylprotein + NADH + H+ (R03815, EC 1.8.1.4). Catalysed by dihydrolipoyl dehydrogenase: lpdA.
Step 4: From the substrate of step 2: Glycine + Tetrahydrofolate <=> Ammonia + 5,10-Methylenetetrahydrofolate. Glycine + Tetrahydrofolate + NAD+ <=> 5,10-Methylenetetrahydrofolate + Ammonia + CO2 + NADH + H+ (R01221, EC 1.4.1.27). Catalysed by glycine cleavage system P protein (glycine dehydrogenase): gcvP; dihydrolipoyl dehydrogenase: lpdA; glycine cleavage system T protein (aminomethyltransferase): gcvT; glycine cleavage system H protein: gcvH (LK459_20455).

## Leucine biosynthesis, 2-oxoisovalerate => 2-oxoisocaproate (module M00432, complete in this genome)
Step 1: 3-Methyl-2-oxobutanoic acid + Acetyl-CoA <=> alpha-Isopropylmalate. alpha-Isopropylmalate + CoA <=> Acetyl-CoA + 3-Methyl-2-oxobutanoic acid + H2O (R01213, EC 2.3.3.13). Catalysed by 2-isopropylmalate synthase: leuA (LK459_07035).
Step 2: alpha-Isopropylmalate => (2R,3S)-3-Isopropylmalate. alpha-Isopropylmalate <=> 2-Isopropylmaleate + H2O (R03968, EC 4.2.1.33). Catalysed by 3-isopropylmalate/(R)-2-methylmalate dehydratase large subunit: leuC (LK459_18330); 3-isopropylmalate/(R)-2-methylmalate dehydratase small subunit: leuD (LK459_18335). Then: (2R,3S)-3-Isopropylmalate <=> 2-Isopropylmaleate + H2O (R04001, EC 4.2.1.33). Catalysed by 3-isopropylmalate/(R)-2-methylmalate dehydratase large subunit: leuC; 3-isopropylmalate/(R)-2-methylmalate dehydratase small subunit: leuD.
Step 3: (2R,3S)-3-Isopropylmalate <=> 4-Methyl-2-oxopentanoate. (2R,3S)-3-Isopropylmalate + NAD+ <=> (2S)-2-Isopropyl-3-oxosuccinate + NADH + H+ (R04426, EC 1.1.1.85). Catalysed by 3-isopropylmalate dehydrogenase: LK459_18275, LK459_19950. Then: 4-Methyl-2-oxopentanoate + CO2 <=> (2S)-2-Isopropyl-3-oxosuccinate (R01652). Non-enzymatic.

## dTDP-L-Rha biosynthesis, Glc-1P => dTDP-L-Rha (module M00793, complete in this genome)
Step 1: D-Glucose 1-phosphate <=> dTDP-glucose. dTTP + D-Glucose 1-phosphate <=> Diphosphate + dTDP-glucose (R02328, EC 2.7.7.24). Catalysed by glucose-1-phosphate thymidylyltransferase: rfbA (LK459_06420).
Step 2: dTDP-glucose <=> dTDP-4-oxo-6-deoxy-D-glucose. dTDP-glucose <=> dTDP-4-oxo-6-deoxy-D-glucose + H2O (R06513, EC 4.2.1.46). Catalysed by dTDP-glucose 4,6-dehydratase: rfbB (LK459_06425).
Step 3: dTDP-4-oxo-6-deoxy-D-glucose <=> dTDP-4-dehydro-beta-L-rhamnose (R06514, EC 5.1.3.13). Catalysed by dTDP-4-dehydrorhamnose 3,5-epimerase: LK459_06415.
